Organism: Escherichia coli (strain ATCC 8739 / DSM 1576 / Crooks)
Category: Metabolite Pathway / Metabolic
Propagated by homology from SMP0641396

## Description
Phospholipids are membrane components in E. coli. The major phospholipids of E. coli are phosphatidylethanolamine, phosphatidylglycerol, and cardiolipin. All phospholipids contain sn-glycerol-3-phosphate esterified with fatty acids at the sn-1 and sn-2 positions. The reaction starts from a glycerone phosphate (dihydroxyacetone phosphate) produced in glycolysis. The glycerone phosphate is transformed into an sn-glycerol 3-phosphate (glycerol 3 phosphate) by NADPH-driven glycerol-3-phosphate dehydrogenase. sn-Glycerol 3-phosphate is transformed to a 1-acyl-sn-glycerol 3-phosphate (lysophosphatidic acid). This can be achieved by an sn-glycerol-3-phosphate acyltransferase that interacts either with a long-chain acyl-CoA or with an acyl-[acp]. The 1-acyl-sn-glycerol 3-phosphate is transformed into a 1,2-diacyl-sn-glycerol 3-phosphate (phosphatidic acid) through a 1-acylglycerol-3-phosphate O-acyltransferase. This compound is then converted into a CPD-diacylglycerol through a CTP phosphatidate cytididyltransferase. CPD-diacylglycerol can be transformed either into an L-1-phosphatidylserine or an L-1-phosphatidylglycerol-phosphate through a phosphatidylserine synthase or a phosphatidylglycerophosphate synthase, respectively. The L-1-phosphatidylserine transforms into L-1-phosphatidylethanolamine through a phosphatidylserine decarboxylase. On the other hand, L-1-phosphatidylglycerol-phosphate gets transformed into an L-1-phosphatidyl-glycerol through a phosphatidylglycerophosphatase. These 2 products combine to produce a cardiolipin and an ethanolamine. The L-1 phosphatidyl-glycerol can also interact with cardiolipin synthase resulting in a glycerol and a cardiolipin.

## References
PMID 8041620, PMID 9278503, PMID 16738553, PMID 10074094, PMID 6251087, PMID 6997313, PMID 1557036, PMID 2995358

Pathway: Cardiolipin Biosynthesis CL(14:0(3-OH)/16:1(9Z)/14:0(3-OH)/16:1(9Z)) (SMP0669106)